One subsystem of Pseudomonas putida KT2440 merged with RP_model_1_4 (brsynth/rptools), a genome-scale metabolic model of Pseudomonas putida KT2440: 6 reactions and 6 genes.

- H2O + ATP + deamido-NAD(+) + L-glutamine -> H(+) + diphosphate + AMP + NAD(+) + L-glutamate in the cytoplasm. RB5F2606B (EC 6.3.5.1), encoded by NADE_PSEPK.
- ATP + NAD(+) -> H(+) + NADP(+) + ADP in the cytoplasm. R3FB7A5C0 (EC 2.7.1.23), encoded by NADK_PSEPK.
- O2 + L-aspartate -> H2O2 + iminosuccinate in the cytoplasm. RE5F51FCF (EC 1.4.3.16), encoded by Q88MZ2_PSEPK.
- iminosuccinate + dihydroxyacetone phosphate -> H(+) + 2 H2O + quinolinate + phosphate in the cytoplasm. RB47E9088 (EC 2.5.1.72), encoded by Q88NH8_PSEPK.
- 2 H(+) + quinolinate + 5-phospho-alpha-D-ribose 1-diphosphate -> diphosphate + CO2 + nicotinate beta-D-ribonucleotide in the cytoplasm. R5C5A25C0 (EC 2.4.2.19), encoded by Q88PR1_PSEPK.
- diphosphate + deamido-NAD(+) <-> H(+) + nicotinate beta-D-ribonucleotide + ATP in the cytoplasm. RF1991C64 (EC 2.7.7.1, 2.7.7.18), encoded by NADD_PSEPK.

Subsystem: seed:NAD and NADP cofactor biosynthesis global/Tryptophan and PRPP to NAD